One subsystem of Faecalibacterium prausnitzii A2-165 (SysBioChalmers/GEM2CB_model), a genome-scale metabolic model of Faecalibacterium prausnitzii: 6 reactions and 3 genes.

1. O-Phospho-4-hydroxy-L-threonine:2-oxoglutarate aminotransferase, EC 2.6.1.52
   L-Glutamate_C5H9NO4 + 2-Oxo-3-hydroxy-4-phosphobutanoate_C4H7O8P ⇌ 2-Oxoglutarate_C5H6O5 + O-Phospho-4-hydroxy-L-threonine_C4H10NO7P  (cytosol)
   Genes: FAEPRAA2165_00422

2. 4-Hydroxy-L-threonine synthase, EC 4.2.3, 4.2.3.1
   H2O_H2O + O-Phospho-4-hydroxy-L-threonine_C4H10NO7P → Phosphate_H3O4P + 4-Hydroxy-L-threonine_C4H9NO4  (cytosol)
   Genes: FAEPRAA2165_02385

3. pyridoxal kinase, EC 2.7.1.35
   ATP_C10H16N5O13P3 + Pyridoxal_C8H9NO3 → ADP_C10H15N5O10P2 + H+ + Pyridoxal 5'-phosphate_C8H10NO6P  (cytosol)
   Genes: FAEPRAA2165_01703

4. pyridoxine kinase, EC 2.7.1.35
   ATP_C10H16N5O13P3 + Pyridoxine_C8H11NO3 → ADP_C10H15N5O10P2 + H+ + Pyridoxine 5'-phosphate_C8H12NO6P  (cytosol)
   Genes: FAEPRAA2165_01703

5. pyridoxamine kinase, EC 2.7.1.35
   ATP_C10H16N5O13P3 + Pyridoxamine_C8H12N2O2 → ADP_C10H15N5O10P2 + H+ + Pyridoxamine 5'-phosphate_C8H13N2O5P  (cytosol)
   Genes: FAEPRAA2165_01703

6. hypothetical enyme, EC 3.1.3.74
   H2O_H2O + Pyridoxamine 5'-phosphate_C8H13N2O5P → Phosphate_H3O4P + Pyridoxamine_C8H12N2O2  (cytosol)
   Genes: FAEPRAA2165_01703

Genes: FAEPRAA2165_00422, FAEPRAA2165_02385, FAEPRAA2165_01703

Subsystem: Vitamine B6 Metabolism